Metabolic pathways - Enterococcus faecalis OG1RF (part 4 of 5)
KEGG pathway efi01100
Organism: Enterococcus faecalis OG1RF (Prokaryotes > Bacteria > Bacilli > Enterococcus)
The steps and any description are KEGG's general ones. This genome's genes are matched to them by orthology.

[Further reactions]
1-(5'-Phosphoribosyl)-5-amino-4-imidazolecarboxamide <=> 5-Amino-4-imidazolecarboxyamide. 1-(5'-Phosphoribosyl)-5-amino-4-imidazolecarboxamide + Diphosphate <=> 5-Amino-4-imidazolecarboxyamide + 5-Phospho-alpha-D-ribose 1-diphosphate (R04378, EC 2.4.2.7). Catalysed by adenine phosphoribosyltransferase: apt.
Hypoxanthine <=> Adenine. Adenine + H2O <=> Hypoxanthine + Ammonia (R01244, EC 3.5.4.2). Catalysed by adenine deaminase: ade (OG1RF_10994).
Hypoxanthine <=> Deoxyinosine. Deoxyinosine + Orthophosphate <=> Hypoxanthine + 2-Deoxy-D-ribose 1-phosphate (R02748, EC 2.4.2.1). Catalysed by purine-nucleoside phosphorylase: deoD; purine-nucleoside phosphorylase: OG1RF_10135.
IMP <=> Hypoxanthine. IMP + Diphosphate <=> Hypoxanthine + 5-Phospho-alpha-D-ribose 1-diphosphate (R01132, EC 2.4.2.8). Catalysed by hypoxanthine phosphoribosyltransferase: hpt.
IMP <=> GMP. IMP + Ammonia + NADP+ <=> GMP + NADPH + H+ (R01134, EC 1.7.1.7). Catalysed by GMP reductase: guaC (OG1RF_11860).
Dimethylallyl diphosphate <=> tRNA containing 6-isopentenyladenosine. Dimethylallyl diphosphate + tRNA adenine <=> Diphosphate + tRNA containing 6-isopentenyladenosine (R01122, EC 2.5.1.75). Catalysed by tRNA dimethylallyltransferase: miaA (OG1RF_11704).
3-Methyl-2-oxobutanoic acid <=> L-Valine. L-Valine + Pyruvate <=> 3-Methyl-2-oxobutanoic acid + L-Alanine (R01215, EC 2.6.1.66). Catalysed by alanine-synthesizing transaminase: aspC.
3-Methyl-2-oxobutanoic acid <=> [Dihydrolipoyllysine-residue (2-methylpropanoyl)transferase] S-(2-methylpropanoyl)dihydrolipoyllysine. 3-Methyl-2-oxobutanoic acid + Enzyme N6-(lipoyl)lysine <=> [Dihydrolipoyllysine-residue (2-methylpropanoyl)transferase] S-(2-methylpropanoyl)dihydrolipoyllysine + CO2 (R01701, EC 1.2.4.4). Catalysed by 2-oxoisovalerate dehydrogenase E1 component subunit alpha: bkdA; 2-oxoisovalerate dehydrogenase E1 component subunit beta: bkdB.
2-Oxobutanoate <=> Propanoyl-CoA. 2-Oxobutanoate + CoA <=> Propanoyl-CoA + Formate (R06987, EC 2.3.1.54). Catalysed by formate C-acetyltransferase: pflB.
2-Oxobutanoate <=> 2-(alpha-Hydroxypropyl)thiamine diphosphate. 2-Oxobutanoate + Thiamin diphosphate <=> 2-(alpha-Hydroxypropyl)thiamine diphosphate + CO2 (R10996, EC 1.2.4.4). Catalysed by 2-oxoisovalerate dehydrogenase E1 component subunit alpha: bkdA; 2-oxoisovalerate dehydrogenase E1 component subunit beta: bkdB.
2-(alpha-Hydroxypropyl)thiamine diphosphate <=> Enzyme N6-(S-propyldihydrolipoyl)lysine. 2-(alpha-Hydroxypropyl)thiamine diphosphate + Enzyme N6-(lipoyl)lysine <=> Enzyme N6-(S-propyldihydrolipoyl)lysine + Thiamin diphosphate (R10997, EC 1.2.4.4). Catalysed by 2-oxoisovalerate dehydrogenase E1 component subunit alpha: bkdA; 2-oxoisovalerate dehydrogenase E1 component subunit beta: bkdB.
(S)-3-Methyl-2-oxopentanoic acid <=> [Dihydrolipoyllysine-residue (2-methylpropanoyl)transferase] S-(2-methylbutanoyl)dihydrolipoyllysine. (S)-3-Methyl-2-oxopentanoic acid + Enzyme N6-(lipoyl)lysine <=> [Dihydrolipoyllysine-residue (2-methylpropanoyl)transferase] S-(2-methylbutanoyl)dihydrolipoyllysine + CO2 (R04225, EC 1.2.4.4). Catalysed by 2-oxoisovalerate dehydrogenase E1 component subunit alpha: bkdA; 2-oxoisovalerate dehydrogenase E1 component subunit beta: bkdB.
(S)-2-Methylbutanoyl-CoA <=> [Dihydrolipoyllysine-residue (2-methylpropanoyl)transferase] S-(2-methylbutanoyl)dihydrolipoyllysine. (S)-2-Methylbutanoyl-CoA + Enzyme N6-(dihydrolipoyl)lysine <=> CoA + [Dihydrolipoyllysine-residue (2-methylpropanoyl)transferase] S-(2-methylbutanoyl)dihydrolipoyllysine (R03174, EC 2.3.1.168). Catalysed by 2-oxoisovalerate dehydrogenase E2 component (dihydrolipoyl transacylase): bkdC.
D-Fructose <=> D-Fructose 6-phosphate. ATP + D-Fructose <=> ADP + D-Fructose 6-phosphate (R00760, EC 2.7.1.4). Catalysed by fructokinase: cscK (OG1RF_10951).
D-Fructose 1-phosphate <=> Glycerone phosphate. D-Fructose 1-phosphate <=> Glycerone phosphate + D-Glyceraldehyde (R02568, EC 4.1.2.13). Catalysed by fructose-bisphosphate aldolase, class II: fbaB.
D-Fructose 1-phosphate <=> D-Fructose 1,6-bisphosphate. ATP + D-Fructose 1-phosphate <=> ADP + D-Fructose 1,6-bisphosphate (R13203, EC 2.7.1.56). Catalysed by 1-phosphofructokinase: fruK2 (OG1RF_10455).
D-Mannose <=> D-Mannose 6-phosphate. Protein N(pi)-phospho-L-histidine + D-Mannose <=> Protein histidine + D-Mannose 6-phosphate (R02630, EC 2.7.1.191). Catalysed by mannose PTS system EIIA component: OG1RF_10346, OG1RF_11510, sorA (OG1RF_12399), OG1RF_12476; mannose PTS system EIIAB component: manX2 (OG1RF_10019), sorB (OG1RF_10342), manX3 (OG1RF_10547); mannose PTS system EIIC component: manY (OG1RF_10020), OG1RF_10340, OG1RF_10548, OG1RF_11512; mannose PTS system EIID component: OG1RF_10021, OG1RF_10341, OG1RF_10549, OG1RF_11511, OG1RF_12479.
D-Fructose <=> D-Fructose 1-phosphate. Protein N(pi)-phospho-L-histidine + D-Fructose <=> Protein histidine + D-Fructose 1-phosphate (R03232, EC 2.7.1.202). Catalysed by fructose PTS system EIIA component: OG1RF_10433, OG1RF_11235; fructose PTS system EIIB component: frwB (OG1RF_11234); fructose PTS system EIIBC or EIIC component: OG1RF_10432, fruA (OG1RF_10454), OG1RF_11236.
alpha-D-Glucose <=> beta-D-Glucose (R01602, EC 5.1.3.3). Catalysed by aldose 1-epimerase: OG1RF_10681, galM.
beta-D-Glucose <=> beta-D-Glucose 6-phosphate. ATP + beta-D-Glucose <=> ADP + beta-D-Glucose 6-phosphate (R01600, EC 2.7.1.2). Catalysed by glucokinase: glk.
alpha-D-Glucose 6-phosphate <=> alpha-D-Glucose. Protein N(pi)-phospho-L-histidine + D-Glucose <=> Protein histidine + alpha-D-Glucose 6-phosphate (R02738, EC 2.7.1.199). Catalysed by sugar PTS system EIIA component: OG1RF_11869; maltose/glucose PTS system EIICB component: malX (OG1RF_10026).
CTP <=> CMP. CTP + H2O <=> CMP + Diphosphate (R00515, EC 3.6.1.-). Catalysed by nucleoside triphosphate pyrophosphatase: maf (OG1RF_12433).
Cytidine <=> Uridine. Cytidine + H2O <=> Uridine + Ammonia (R01878, EC 3.5.4.5). Catalysed by cytidine deaminase: cdd (OG1RF_10123).
Uracil <=> Cytosine. Cytosine + H2O <=> Uracil + Ammonia (R00974, EC 3.5.4.1). Catalysed by cytosine/creatinine deaminase: atzC (OG1RF_10278).
Cytidine <=> Cytosine. Cytidine + Orthophosphate <=> Cytosine + alpha-D-Ribose 1-phosphate (R02296, EC 2.4.2.2). Catalysed by pyrimidine-nucleoside phosphorylase: pdp.
CMP <=> Cytidine. ATP + Cytidine <=> ADP + CMP (R00513, EC 2.7.1.48). Catalysed by uridine kinase: udk (OG1RF_10556).
CMP <=> Cytidine. UTP + Cytidine <=> UDP + CMP (R00516). Catalysed by uridine kinase: udk.
CMP <=> Cytidine. GTP + Cytidine <=> GDP + CMP (R00517, EC 2.7.1.48). Catalysed by uridine kinase: udk.
CMP <=> Cytidine. dATP + Cytidine <=> dADP + CMP (R01548). Catalysed by uridine kinase: udk.
CMP <=> Cytidine. dGTP + Cytidine <=> dGDP + CMP (R02091). Catalysed by uridine kinase: udk.
CMP <=> Cytidine. dCTP + Cytidine <=> dCDP + CMP (R02371). Catalysed by uridine kinase: udk.
CMP <=> Cytidine. dUTP + Cytidine <=> dUDP + CMP (R02372). Catalysed by uridine kinase: udk.
CDP <=> CMP. ATP + CMP <=> ADP + CDP (R00512, EC 2.7.4.25). Catalysed by CMP/dCMP kinase: cmk (OG1RF_11266).
dUDP <=> dUMP. ATP + dUMP <=> ADP + dUDP (R02098, EC 2.7.4.9). Catalysed by dTMP kinase: tmk.
dUMP <=> dCMP. dCMP + H2O <=> dUMP + Ammonia (R01663, EC 3.5.4.12). Catalysed by dCMP deaminase: comEB (OG1RF_11879).
dUTP <=> UTP. UTP + Formate <=> dUTP + CO2 + H2O (R11635, EC 1.1.98.6). Catalysed by ribonucleoside-triphosphate reductase (formate): nrdD.
CTP <=> dCTP. CTP + Formate <=> dCTP + CO2 + H2O (R11636, EC 1.1.98.6). Catalysed by ribonucleoside-triphosphate reductase (formate): nrdD.
Glutaconyl-1-CoA <=> Crotonoyl-CoA. Glutaconyl-1-CoA <=> Crotonoyl-CoA + CO2 (R03028, EC 1.3.8.6, 7.2.4.5). Catalysed by carboxybiotin decarboxylase: gcdB.
L-Serine <=> Dehydroalanine. L-Serine <=> Dehydroalanine + H2O (R00590, EC 4.3.1.17). Catalysed by L-serine dehydratase: sdaB, sdaA, sdaAB, sdaAA.
L-Serine <=> 5,10-Methylenetetrahydromethanopterin. L-Serine + 5,6,7,8-Tetrahydromethanopterin <=> 5,10-Methylenetetrahydromethanopterin + Glycine + H2O (R09099, EC 2.1.2.1). Catalysed by glycine hydroxymethyltransferase: glyA.
Chitin <=> N-Acetyl-D-glucosamine. Chitin + H2O <=> N-Acetyl-D-glucosamine + Chitin (R01206, EC 3.2.1.14). Catalysed by chitinase: chiC (OG1RF_10250).
Chitin <=> Chitobiose. Chitin + H2O <=> Chitobiose + Chitin (R02334, EC 3.2.1.14). Catalysed by chitinase: chiC.
Chitobiose <=> N-Acetyl-D-glucosamine. Chitobiose + H2O <=> 2 N-Acetyl-D-glucosamine (R00022, EC 3.2.1.52). Catalysed by hexosaminidase: OG1RF_10107.
Hydroxyproline <=> L-1-Pyrroline-3-hydroxy-5-carboxylate. Hydroxyproline + NAD+ <=> L-1-Pyrroline-3-hydroxy-5-carboxylate + NADH + H+ (R03291, EC 1.5.1.2). Catalysed by pyrroline-5-carboxylate reductase: OG1RF_10686, OG1RF_11855.
Hydroxyproline <=> L-1-Pyrroline-3-hydroxy-5-carboxylate. Hydroxyproline + NADP+ <=> L-1-Pyrroline-3-hydroxy-5-carboxylate + NADPH + H+ (R03293, EC 1.5.1.2). Catalysed by pyrroline-5-carboxylate reductase: OG1RF_10686, OG1RF_11855.
alpha-D-Ribose 1-phosphate <=> D-Ribose 5-phosphate (R01057, EC 5.4.2.2, 5.4.2.7). Catalysed by phosphoglucomutase: pgcA; phosphopentomutase: deoB (OG1RF_10133).
UMP <=> UTP. UTP + H2O <=> UMP + Diphosphate (R00662, EC 3.6.1.-). Catalysed by nucleoside triphosphate pyrophosphatase: maf.
UMP <=> Uracil. UMP + Diphosphate <=> Uracil + 5-Phospho-alpha-D-ribose 1-diphosphate (R00966, EC 2.4.2.9). Catalysed by uracil phosphoribosyltransferase: upp2 (OG1RF_11931); pyrimidine operon attenuation protein / uracil phosphoribosyltransferase: upp (OG1RF_11432).
UMP <=> Uridine. UTP + Uridine <=> UDP + UMP (R00967). Catalysed by uridine kinase: udk.
UMP <=> Uridine. GTP + Uridine <=> GDP + UMP (R00968, EC 2.7.1.48). Catalysed by uridine kinase: udk.
UMP <=> Uridine. ITP + Uridine <=> IDP + UMP (R00970). Catalysed by uridine kinase: udk.
UMP <=> Uridine. dGTP + Uridine <=> dGDP + UMP (R01880). Catalysed by uridine kinase: udk.
UMP <=> Uridine. dTTP + Uridine <=> dTDP + UMP (R02097). Catalysed by uridine kinase: udk.
UMP <=> Uridine. dCTP + Uridine <=> dCDP + UMP (R02327). Catalysed by uridine kinase: udk.
UMP <=> Uridine. dUTP + Uridine <=> dUDP + UMP (R02332). Catalysed by uridine kinase: udk.
Thiamin diphosphate <=> Thiamin monophosphate. Thiamin diphosphate + H2O <=> Thiamin monophosphate + Orthophosphate (R00615, EC 3.6.1.-). Catalysed by ribosome biogenesis GTPase / thiamine phosphate phosphatase: rsgA.
Thiamin diphosphate <=> Thiamin triphosphate. Thiamin diphosphate + ADP <=> Thiamin triphosphate + AMP (R11319, EC 2.7.4.3). Catalysed by adenylate kinase: adk.
Inositol 1-phosphate <=> myo-Inositol. Inositol 1-phosphate + H2O <=> myo-Inositol + Orthophosphate (R01185, EC 3.1.3.25). Catalysed by myo-inositol-1(or 4)-monophosphatase: suhB.
myo-Inositol <=> 2,4,6/3,5-Pentahydroxycyclohexanone. myo-Inositol + NAD+ <=> 2,4,6/3,5-Pentahydroxycyclohexanone + NADH + H+ (R01183, EC 1.1.1.18). Catalysed by myo-inositol 2-dehydrogenase / D-chiro-inositol 1-dehydrogenase: iolG (OG1RF_11783), iolG2 (OG1RF_11784).
2,4,6/3,5-Pentahydroxycyclohexanone <=> 3D-3,5/4-Trihydroxycyclohexane-1,2-dione. 2,4,6/3,5-Pentahydroxycyclohexanone <=> 3D-3,5/4-Trihydroxycyclohexane-1,2-dione + H2O (R02782, EC 4.2.1.44). Catalysed by inosose dehydratase: iolE (OG1RF_11782).
3D-3,5/4-Trihydroxycyclohexane-1,2-dione <=> 5-Deoxy-D-glucuronate. 3D-3,5/4-Trihydroxycyclohexane-1,2-dione + H2O <=> 5-Deoxy-D-glucuronate (R08603, EC 3.7.1.22). Catalysed by 3D-(3,5/4)-trihydroxycyclohexane-1,2-dione acylhydrolase (decyclizing): iolD (OG1RF_11787).
5-Deoxy-D-glucuronate <=> 2-Deoxy-5-keto-D-gluconic acid (R08503, EC 5.3.1.30). Catalysed by 5-deoxy-glucuronate isomerase: iolB (OG1RF_11786).
Links Ubiquinol and Ubiquinone. 2 Ubiquinol + Oxygen + 4 H+ <=> 2 Ubiquinone + 2 H2O + 4 H+ (R11325, EC 7.1.1.7). Catalysed by cytochrome bd ubiquinol oxidase subunit I: cydA (OG1RF_11666); cytochrome bd ubiquinol oxidase subunit II: cydB (OG1RF_11665).
meso-2,6-Diaminoheptanedioate <=> UDP-N-acetylmuramoyl-L-alanyl-gamma-D-glutamyl-meso-2,6-diaminopimelate. ATP + UDP-N-acetylmuramoyl-L-alanyl-D-glutamate + meso-2,6-Diaminoheptanedioate <=> ADP + Orthophosphate + UDP-N-acetylmuramoyl-L-alanyl-gamma-D-glutamyl-meso-2,6-diaminopimelate (R02788, EC 6.3.2.13). Catalysed by UDP-N-acetylmuramoyl-L-alanyl-D-glutamate--2,6-diaminopimelate ligase: murE (OG1RF_10399).
UDP-N-acetylmuramoyl-L-alanyl-gamma-D-glutamyl-meso-2,6-diaminopimelate <=> UDP-N-acetylmuramoyl-L-alanyl-D-glutamyl-6-carboxy-L-lysyl-D-alanyl-D-alanine. ATP + UDP-N-acetylmuramoyl-L-alanyl-gamma-D-glutamyl-meso-2,6-diaminopimelate + D-Alanyl-D-alanine <=> ADP + Orthophosphate + UDP-N-acetylmuramoyl-L-alanyl-D-glutamyl-6-carboxy-L-lysyl-D-alanyl-D-alanine (R04617, EC 6.3.2.10). Catalysed by UDP-N-acetylmuramoyl-tripeptide--D-alanyl-D-alanine ligase: ppx (OG1RF_10575).
UDP-N-acetylmuramoyl-L-alanyl-D-glutamyl-6-carboxy-L-lysyl-D-alanyl-D-alanine <=> Undecaprenyl-diphospho-N-acetylmuramoyl-L-alanyl-D-glutamyl-meso-2,6-diaminopimeloyl-D-alanyl-D-alanine. UDP-N-acetylmuramoyl-L-alanyl-D-glutamyl-6-carboxy-L-lysyl-D-alanyl-D-alanine + di-trans,poly-cis-Undecaprenyl phosphate <=> UMP + Undecaprenyl-diphospho-N-acetylmuramoyl-L-alanyl-D-glutamyl-meso-2,6-diaminopimeloyl-D-alanyl-D-alanine (R05630, EC 2.7.8.13). Catalysed by phospho-N-acetylmuramoyl-pentapeptide-transferase: mraY (OG1RF_10725).
Undecaprenyl-diphospho-N-acetylmuramoyl-L-alanyl-D-glutamyl-meso-2,6-diaminopimeloyl-D-alanyl-D-alanine <=> Undecaprenyl-diphospho-N-acetylmuramoyl-(N-acetylglucosamine)-L-alanyl-D-glutamyl-meso-2,6-diaminopimeloyl-D-alanyl-D-alanine. Undecaprenyl-diphospho-N-acetylmuramoyl-L-alanyl-D-glutamyl-meso-2,6-diaminopimeloyl-D-alanyl-D-alanine + UDP-N-acetyl-alpha-D-glucosamine <=> Undecaprenyl-diphospho-N-acetylmuramoyl-(N-acetylglucosamine)-L-alanyl-D-glutamyl-meso-2,6-diaminopimeloyl-D-alanyl-D-alanine + UDP (R05032, EC 2.4.1.227). Catalysed by UDP-N-acetylglucosamine--N-acetylmuramyl-(pentapeptide) pyrophosphoryl-undecaprenol N-acetylglucosamine transferase: murG (OG1RF_10727).
Sucrose <=> D-Glucose + D-Fructose. Sucrose + H2O <=> D-Fructose + D-Glucose (R00801, EC 3.2.1.20, 3.2.1.26). Catalysed by alpha-glucosidase: malL (OG1RF_11138), malL2 (OG1RF_11318); beta-fructofuranosidase: scrB (OG1RF_11319).
alpha,alpha'-Trehalose 6-phosphate <=> D-Glucose. H2O + alpha,alpha'-Trehalose 6-phosphate <=> D-Glucose + D-Glucose 6-phosphate (R00837, EC 3.2.1.93). Catalysed by trehalose-6-phosphate hydrolase: treA (OG1RF_11597).
Cellobiose <=> D-Glucose. Cellobiose + H2O <=> 2 D-Glucose (R00306, EC 3.2.1.21). Catalysed by beta-glucosidase: bglX.
Cellodextrin <=> Cellobiose. Cellodextrin + (n-2) H2O <=> (n-2) D-Glucose + Cellobiose (R02887, EC 3.2.1.21). Catalysed by beta-glucosidase: bglX.
beta-D-Glucoside <=> D-Glucose. beta-D-Glucoside + H2O <=> D-Glucose + ROH (R03527, EC 3.2.1.21). Catalysed by beta-glucosidase: bglX.
D-Glucuronolactone <=> D-Glucarate. D-Glucuronolactone + NAD+ + 2 H2O <=> D-Glucarate + NADH + H+ (R02957, EC 1.2.1.3). Catalysed by aldehyde dehydrogenase (NAD+): aldA.
L-Xylulose <=> L-Xylulose 1-phosphate. ATP + L-Xylulose <=> ADP + L-Xylulose 1-phosphate (R01902, EC 2.7.1.5). Catalysed by rhamnulokinase: rhaB (OG1RF_10319).
L-Xylulose 1-phosphate <=> Glycolaldehyde. L-Xylulose 1-phosphate <=> Glycerone phosphate + Glycolaldehyde (R01785, EC 4.1.2.19). Catalysed by rhamnulose-1-phosphate aldolase: rhaD (OG1RF_10321).
Indole-3-acetaldehyde <=> Indole-3-acetate. Indole-3-acetaldehyde + NAD+ + H2O <=> Indole-3-acetate + NADH + H+ (R02678, EC 1.2.1.3). Catalysed by aldehyde dehydrogenase (NAD+): aldA.
(Indol-3-yl)acetamide <=> Indole-3-acetate. (Indol-3-yl)acetamide + H2O <=> Indole-3-acetate + Ammonia (R03096, EC 3.5.1.4). Catalysed by amidase: OG1RF_10473, nylA.
3-Hydroxyanthranilate <=> Cinnavalininate. 2 3-Hydroxyanthranilate + 4 Oxygen <=> Cinnavalininate + 2 Superoxide + 2 Hydrogen peroxide + 2 H+ (R02670, EC 1.11.1.6). Catalysed by catalase: katA (OG1RF_11314).
Nicotinate D-ribonucleotide <=> Nicotinate. Nicotinate D-ribonucleotide + Diphosphate + ADP + Orthophosphate <=> Nicotinate + 5-Phospho-alpha-D-ribose 1-diphosphate + ATP + H2O + H+ (R01724, EC 6.3.4.21). Catalysed by nicotinate phosphoribosyltransferase: OG1RF_12001.
Nicotinate D-ribonucleoside <=> Nicotinate. Nicotinate D-ribonucleoside + Orthophosphate <=> Nicotinate + alpha-D-Ribose 1-phosphate + H+ (R02295, EC 2.4.2.1). Catalysed by purine-nucleoside phosphorylase: deoD; purine-nucleoside phosphorylase: OG1RF_10135.
NAD+ <=> NADP+. ATP + NAD+ <=> ADP + NADP+ (R00104, EC 2.7.1.23). Catalysed by NAD+ kinase: ppnK (OG1RF_12040).
NAD+ <=> Nicotinamide. NAD+ + Histone N6-acetyl-L-lysine + H2O <=> Nicotinamide + Histone-L-lysine + O-Acetyl-ADP-ribose + H+ (R10633, EC 2.3.1.286). Catalysed by NAD-dependent protein deacetylase/lipoamidase: OG1RF_10194.
NAD+ <=> Nicotinamide. NAD+ + Protein N6-acetyl-L-lysine + H2O <=> Nicotinamide + Protein lysine + O-Acetyl-ADP-ribose + H+ (R10634, EC 2.3.1.286). Catalysed by NAD-dependent protein deacetylase/lipoamidase: OG1RF_10194.
dGDP <=> dGTP. dGTP + Pyruvate <=> dGDP + Phosphoenolpyruvate (R01858, EC 2.7.1.40). Catalysed by pyruvate kinase: pyk.
dGDP <=> dGMP. ATP + dGMP <=> ADP + dGDP (R02090, EC 2.7.4.8). Catalysed by guanylate kinase: gmk, gmk2.
dCDP <=> dCMP. ATP + dCMP <=> ADP + dCDP (R01665, EC 2.7.4.25). Catalysed by CMP/dCMP kinase: cmk.
Links Enzyme N6-(lipoyl)lysine + 4-Methyl-2-oxopentanoate and [Dihydrolipoyllysine-residue (2-methylpropanoyl)transferase] S-(3-methylbutanoyl)dihydrolipoyllysine. 4-Methyl-2-oxopentanoate + Enzyme N6-(lipoyl)lysine <=> [Dihydrolipoyllysine-residue (2-methylpropanoyl)transferase] S-(3-methylbutanoyl)dihydrolipoyllysine + CO2 (R01702, EC 1.2.4.4). Catalysed by 2-oxoisovalerate dehydrogenase E1 component subunit alpha: bkdA; 2-oxoisovalerate dehydrogenase E1 component subunit beta: bkdB.
L-Alanine <=> L-Aspartate. L-Aspartate <=> L-Alanine + CO2 (R00397, EC 4.1.1.12). Catalysed by aspartate 4-decarboxylase: OG1RF_10770.
L-Alanine <=> D-Alanine (R00401, EC 5.1.1.1). Catalysed by alanine racemase: alr (OG1RF_10579).
2,3-Dihydroxytoluene <=> 2-Hydroxy-6-keto-2,4-heptadienoate. 2,3-Dihydroxytoluene + Oxygen <=> 2-Hydroxy-6-keto-2,4-heptadienoate (R04089, EC 1.13.11.2). Catalysed by catechol 2,3-dioxygenase: OG1RF_10387, OG1RF_11970.
L-Citrulline <=> L-Arginine. L-Arginine + H2O <=> L-Citrulline + Ammonia (R00552, EC 3.5.3.6). Catalysed by arginine deiminase: arcA (OG1RF_10099).
4-Guanidinobutanamide <=> 4-Guanidinobutanoate. 4-Guanidinobutanamide + H2O <=> 4-Guanidinobutanoate + Ammonia (R03180, EC 3.5.1.4). Catalysed by amidase: OG1RF_10473, nylA.
Pyridoxamine phosphate <=> Pyridoxamine. ATP + Pyridoxamine <=> ADP + Pyridoxamine phosphate (R02493, EC 2.7.1.35). Catalysed by pyridoxine kinase: thiD, OG1RF_11631.
D-Glucono-1,5-lactone <=> beta-D-Glucose. beta-D-Glucose + NAD+ <=> D-Glucono-1,5-lactone + NADH + H+ (R01520, EC 1.1.1.47). Catalysed by glucose 1-dehydrogenase: gdh (OG1RF_11820).
D-Glucono-1,5-lactone <=> beta-D-Glucose. beta-D-Glucose + NADP+ <=> D-Glucono-1,5-lactone + NADPH + H+ (R01521, EC 1.1.1.47). Catalysed by glucose 1-dehydrogenase: gdh.
D-Gluconic acid <=> 6-Phospho-D-gluconate. ATP + D-Gluconic acid <=> ADP + 6-Phospho-D-gluconate (R01737, EC 2.7.1.12). Catalysed by gluconokinase: gntK (OG1RF_12490).
O-Phospho-L-serine <=> L-Cysteine. O-Phospho-L-serine + Hydrogen sulfide <=> L-Cysteine + Orthophosphate (R07274, EC 2.5.1.47). Catalysed by cysteine synthase: srpG, srpG2.
Thiamine <=> 5-(2-Hydroxyethyl)-4-methylthiazole + 4-Amino-5-hydroxymethyl-2-methylpyrimidine. Thiamine + H2O <=> 4-Amino-5-hydroxymethyl-2-methylpyrimidine + 5-(2-Hydroxyethyl)-4-methylthiazole + H+ (R02133, EC 3.5.99.2). Catalysed by thiaminase (transcriptional activator TenA): tenA (OG1RF_12127).
4-Amino-5-aminomethyl-2-methylpyrimidine <=> 4-Amino-5-hydroxymethyl-2-methylpyrimidine. 4-Amino-5-aminomethyl-2-methylpyrimidine + H2O <=> 4-Amino-5-hydroxymethyl-2-methylpyrimidine + Ammonia (R09993, EC 3.5.99.2). Catalysed by thiaminase (transcriptional activator TenA): tenA.
Thymine <=> Thymidine. Thymidine + Orthophosphate <=> Thymine + 2-Deoxy-D-ribose 1-phosphate (R01570, EC 2.4.2.2). Catalysed by pyrimidine-nucleoside phosphorylase: pdp.
Thymidine <=> dTMP. ATP + Thymidine <=> ADP + dTMP (R01567, EC 2.7.1.21). Catalysed by thymidine kinase: tdk (OG1RF_11936).
dTTP <=> dTMP. dTTP + H2O <=> dTMP + Diphosphate (R11323, EC 3.6.1.-). Catalysed by nucleoside triphosphate pyrophosphatase: maf.
Biotin <=> Biotinyl-5'-AMP. ATP + Biotin <=> Diphosphate + Biotinyl-5'-AMP (R01074, EC 6.3.4.15). Catalysed by BirA family transcriptional regulator, biotin operon repressor / biotin---[acetyl-CoA-carboxylase] ligase: birA (OG1RF_12498).
Biotinyl-5'-AMP <=> Holo-[carboxylase]. Biotinyl-5'-AMP + Apo-[carboxylase] <=> AMP + Holo-[carboxylase] (R05145, EC 6.3.4.15). Catalysed by BirA family transcriptional regulator, biotin operon repressor / biotin---[acetyl-CoA-carboxylase] ligase: birA.
Allantoate <=> (S)-Ureidoglycine. Allantoate + H2O <=> (S)-Ureidoglycine + Ammonia + CO2 (R02423, EC 3.5.3.9). Catalysed by allantoate deiminase: amaB (OG1RF_12278).
(S)-Ureidoglycine <=> (S)-Ureidoglycolate. (S)-Ureidoglycine + H2O <=> (S)-Ureidoglycolate + Ammonia (R05554, EC 3.5.3.26). Catalysed by (S)-ureidoglycine aminohydrolase: OG1RF_12277.
HCO3- <=> CO2. HCO3- + H+ <=> CO2 + H2O (R10092, EC 4.2.1.1). Catalysed by carbonic anhydrase: cah (OG1RF_11422).
(S)-Ureidoglycolate <=> Oxalureate. (S)-Ureidoglycolate + NAD+ <=> Oxalureate + NADH + H+ (R02935, EC 1.1.1.350). Catalysed by ureidoglycolate dehydrogenase (NAD+): allD (OG1RF_10276).
(S)-Ureidoglycolate <=> Oxalureate. (S)-Ureidoglycolate + NADP+ <=> Oxalureate + NADPH + H+ (R02936, EC 1.1.1.154). Catalysed by ureidoglycolate dehydrogenase (NAD+): allD.
(S)-Ureidoglycine <=> Glycine. (S)-Ureidoglycine + Glyoxylate <=> Glycine + Oxalureate (R10908, EC 2.6.1.112). Catalysed by (S)-ureidoglycine---glyoxylate transaminase: agxt (OG1RF_12275).
Starch <=> Dextrin. Starch <=> Dextrin + Maltose (R02112, EC 3.2.1.133). Catalysed by cyclomaltodextrinase / maltogenic alpha-amylase / neopullulanase: nplT (OG1RF_11136).
Cyclomaltodextrin <=> Maltodextrin. Cyclomaltodextrin + H2O <=> Maltodextrin (R03122, EC 3.2.1.54). Catalysed by cyclomaltodextrinase / maltogenic alpha-amylase / neopullulanase: nplT.
Maltodextrin <=> Maltose. Maltodextrin + H2O <=> Maltose (R11262, EC 3.2.1.133). Catalysed by cyclomaltodextrinase / maltogenic alpha-amylase / neopullulanase: nplT.
Maltose <=> D-Glucose. Maltose + H2O <=> 2 D-Glucose (R00028, EC 3.2.1.20). Catalysed by alpha-glucosidase: malL, malL2.
Maltose <=> D-Glucose. Maltose + Orthophosphate <=> D-Glucose + beta-D-Glucose 1-phosphate (R01555, EC 2.4.1.8). Catalysed by maltose phosphorylase: map (OG1RF_10683).
S-Adenosyl-L-homocysteine <=> S-Inosyl-L-homocysteine. S-Adenosyl-L-homocysteine + H2O <=> S-Inosyl-L-homocysteine + Ammonia (R00193, EC 3.5.4.28). Catalysed by 5-methylthioadenosine/S-adenosylhomocysteine deaminase: mtaD.
Tetrahydrobiopterin <=> 7,8-Dihydrobiopterin. Tetrahydrobiopterin + NADP+ <=> 7,8-Dihydrobiopterin + NADPH + H+ (R11765, EC 1.5.1.3). Catalysed by dihydrofolate reductase: folA.
Naringenin <=> Naringenin 7-O-beta-D-glucoside. Naringenin 7-O-beta-D-glucoside + H2O <=> Naringenin + beta-D-Glucose (R13081, EC 3.2.1.21). Catalysed by beta-glucosidase: bglX.
(S)-4-Hydroxymandelonitrile <=> Dhurrin. Dhurrin + H2O <=> (S)-4-Hydroxymandelonitrile + beta-D-Glucose (R10035, EC 3.2.1.21). Catalysed by beta-glucosidase: bglX.
Reduced FMN <=> FMN. Reduced FMN + NADP+ <=> FMN + NADPH + H+ (R05706, EC 1.5.1.38). Catalysed by FMN reductase (NADPH): OG1RF_10953.
Molybdoenzyme molybdenum cofactor <=> Guanylyl molybdenum cofactor. Molybdoenzyme molybdenum cofactor + GTP <=> Guanylyl molybdenum cofactor + Diphosphate (R11581, EC 2.7.7.77). Catalysed by molybdenum cofactor guanylyltransferase: OG1RF_11173.
Molybdoenzyme molybdenum cofactor <=> Cytidylyl molybdenum cofactor. Molybdoenzyme molybdenum cofactor + CTP <=> Cytidylyl molybdenum cofactor + Diphosphate (R11582, EC 2.7.7.76). Catalysed by molybdenum cofactor cytidylyltransferase: ygfJ (OG1RF_11950).
Propanoate <=> Propanoyl phosphate. ATP + Propanoate <=> ADP + Propanoyl phosphate (R01353, EC 2.7.2.1). Catalysed by acetate kinase: ackA.
D-Galactosamine 6-phosphate <=> D-Tagatose 6-phosphate. D-Galactosamine 6-phosphate + H2O <=> D-Tagatose 6-phosphate + Ammonia (R08365, EC 3.5.99.-). Catalysed by D-galactosamine 6-phosphate deaminase/isomerase: agaS (OG1RF_11517).
D-Tagatose 6-phosphate <=> D-Tagatose 1,6-bisphosphate. D-Tagatose 6-phosphate + ATP <=> D-Tagatose 1,6-bisphosphate + ADP (R03236, EC 2.7.1.11, 2.7.1.144). Catalysed by 6-phosphofructokinase 1: pfkA; tagatose 6-phosphate kinase: lacC (OG1RF_11515).
D-Tagatose 1,6-bisphosphate <=> D-Glyceraldehyde 3-phosphate. D-Tagatose 1,6-bisphosphate <=> Glycerone phosphate + D-Glyceraldehyde 3-phosphate (R01069, EC 4.1.2.40). Catalysed by tagatose 1,6-diphosphate aldolase: lacD1 (OG1RF_10434), lacD2 (OG1RF_11516).
D-Tagatose 6-phosphate <=> D-Tagatose 1,6-bisphosphate. CTP + D-Tagatose 6-phosphate <=> CDP + D-Tagatose 1,6-bisphosphate (R03237, EC 2.7.1.11). Catalysed by 6-phosphofructokinase 1: pfkA.
D-Tagatose 6-phosphate <=> D-Tagatose 1,6-bisphosphate. UTP + D-Tagatose 6-phosphate <=> UDP + D-Tagatose 1,6-bisphosphate (R03238, EC 2.7.1.11). Catalysed by 6-phosphofructokinase 1: pfkA.
D-Tagatose 6-phosphate <=> D-Tagatose 1,6-bisphosphate. ITP + D-Tagatose 6-phosphate <=> IDP + D-Tagatose 1,6-bisphosphate (R03239, EC 2.7.1.11). Catalysed by 6-phosphofructokinase 1: pfkA.
myo-Inositol 4-phosphate <=> myo-Inositol. myo-Inositol 4-phosphate + H2O <=> myo-Inositol + Orthophosphate (R01186, EC 3.1.3.25). Catalysed by myo-inositol-1(or 4)-monophosphatase: suhB.
Glycerone <=> Glycerone phosphate. Phosphoenolpyruvate + Glycerone <=> Pyruvate + Glycerone phosphate (R01012, EC 2.7.1.121). Catalysed by phosphoenolpyruvate---glycerone phosphotransferase subunit DhaK: dhaK (OG1RF_11148); phosphoenolpyruvate---glycerone phosphotransferase subunit DhaL: OG1RF_11149; phosphoenolpyruvate---glycerone phosphotransferase subunit DhaM: OG1RF_11147.
Glycerone <=> Glycerol. Glycerol + NAD+ <=> Glycerone + NADH + H+ (R01034, EC 1.1.1.6). Catalysed by glycerol dehydrogenase: gldA (OG1RF_11146).
Agmatine <=> N-Carbamoylputrescine. Agmatine + H2O <=> N-Carbamoylputrescine + Ammonia (R01416, EC 3.5.3.12). Catalysed by agmatine deiminase: aguA (OG1RF_10471).
4-Aminobutyraldehyde <=> 4-Aminobutanoate. 4-Aminobutyraldehyde + NADP+ + H2O <=> 4-Aminobutanoate + NADPH + H+ (R01986, EC 1.2.1.3). Catalysed by aldehyde dehydrogenase (NAD+): aldA.
4-Aminobutyraldehyde <=> 4-Aminobutanoate. 4-Aminobutyraldehyde + NAD+ + H2O <=> 4-Aminobutanoate + NADH + H+ (R02549, EC 1.2.1.3). Catalysed by aldehyde dehydrogenase (NAD+): aldA.
Putrescine <=> N-Acetylputrescine. Acetyl-CoA + Putrescine <=> CoA + N-Acetylputrescine (R01154, EC 2.3.1.57). Catalysed by diamine N-acetyltransferase: bltD (OG1RF_10865).
3,4-Dihydroxymandelaldehyde <=> 3,4-Dihydroxyphenylethyleneglycol. 3,4-Dihydroxyphenylethyleneglycol + NAD+ <=> 3,4-Dihydroxymandelaldehyde + NADH + H+ (R04880, EC 1.1.1.1). Catalysed by acetaldehyde dehydrogenase / alcohol dehydrogenase: aad; alcohol dehydrogenase, propanol-preferring: adhA.
Creatinine <=> N-Methylhydantoin. Creatinine + H2O <=> N-Methylhydantoin + Ammonia (R02922, EC 3.5.4.21). Catalysed by cytosine/creatinine deaminase: atzC.
3'-Phosphoadenylyl sulfate <=> Adenylyl sulfate. 3'-Phosphoadenylyl sulfate + H2O <=> Adenylyl sulfate + Orthophosphate (R00508, EC 3.1.3.7). Catalysed by bifunctional oligoribonuclease and PAP phosphatase NrnA: OG1RF_11161.
Lactose <=> alpha-D-Glucose + D-Galactose. Lactose + H2O <=> alpha-D-Glucose + D-Galactose (R01678, EC 3.2.1.23). Catalysed by evolved beta-galactosidase subunit alpha: ebgA (OG1RF_12076).
D-Galactose 6-phosphate <=> D-Tagatose 6-phosphate (R03240, EC 5.3.1.26). Catalysed by galactose-6-phosphate isomerase: lacB (OG1RF_11555), lacA (OG1RF_11556).
Raffinose <=> Melibiose. Raffinose + H2O <=> Melibiose + D-Fructose (R02410, EC 3.2.1.26). Catalysed by beta-fructofuranosidase: scrB.
Stachyose <=> D-Gal alpha 1->6D-Gal alpha 1->6D-Glucose. Stachyose + H2O <=> D-Gal alpha 1->6D-Gal alpha 1->6D-Glucose + D-Fructose (R03635, EC 3.2.1.26). Catalysed by beta-fructofuranosidase: scrB.
sn-Glycerol 3-phosphate <=> Glycerone phosphate. sn-Glycerol 3-phosphate + NAD+ <=> Glycerone phosphate + NADH + H+ (R00842, EC 1.1.1.94). Catalysed by glycerol-3-phosphate dehydrogenase (NAD(P)+): gpsA (OG1RF_11458).
sn-Glycerol 3-phosphate <=> Glycerone phosphate. sn-Glycerol 3-phosphate + NADP+ <=> Glycerone phosphate + NADPH + H+ (R00844, EC 1.1.1.94). Catalysed by glycerol-3-phosphate dehydrogenase (NAD(P)+): gpsA.
sn-Glycerol 3-phosphate <=> Glycerone phosphate. sn-Glycerol 3-phosphate + Oxygen <=> Glycerone phosphate + Hydrogen peroxide (R00846, EC 1.1.3.21). Catalysed by alpha-glycerophosphate oxidase: glpO (OG1RF_11591).
sn-Glycerol 3-phosphate <=> Glycerol. ATP + Glycerol <=> ADP + sn-Glycerol 3-phosphate (R00847, EC 2.7.1.30). Catalysed by glycerol kinase: glpK (OG1RF_11592).
sn-Glycerol 3-phosphate <=> 1-Acyl-sn-glycerol 3-phosphate. Acyl phosphate + sn-Glycerol 3-phosphate <=> 1-Acyl-sn-glycerol 3-phosphate + Orthophosphate (R12241, EC 2.3.1.275). Catalysed by acyl phosphate:glycerol-3-phosphate acyltransferase: plsY (OG1RF_11355).
1,2-Diacyl-sn-glycerol <=> Phosphatidate. ATP + 1,2-Diacyl-sn-glycerol <=> ADP + Phosphatidate (R02240, EC 2.7.1.107). Catalysed by diacylglycerol kinase (ATP): yegS (OG1RF_10464).
